Pathway: Homologous recombination - Mesomycoplasma hyorhinis GDL-1
KEGG pathway mhh03440
Organism: Mesomycoplasma hyorhinis GDL-1 (Prokaryotes > Bacteria > Mycoplasmatota > Mesomycoplasma)
The steps and any description are KEGG's general ones. This genome's genes are matched to them by orthology.
Class: Genetic Information Processing > Replication and repair

[Genes]
  ssb (MYM_0556): single-stranded DNA-binding protein [K03111]
  recO (MYM_0443): DNA repair protein RecO [K03584]
  recR (MYM_0105): recombination protein recR [K06187]
  recA (MYM_0380): Recombinase protein RecA [K03553]
  ruvA (MYM_0321): Holliday junction ATP-dependent DNA helicase RuvA [K03550]
  ruvB (MYM_0322): holliday junction DNA helicase RuvB [K03551; EC 5.6.2.4]
  dnaE (MYM_0515): DNA polymerase III alpha subunit [K02337; EC 2.7.7.7]
  polC (MYM_0638): DNA polymerase III polC-type [K03763; EC 2.7.7.7]
  dnaN (MYM_0002): DNA polymerase III, beta subunit [K02338; EC 2.7.7.7]
  dnaX (MYM_0103): DNA polymerase III, subunits gamma and tau [K02343; EC 2.7.7.7]
  holA (MYM_0055): DNA polymerase III, delta subunit [K02340; EC 2.7.7.7]
  holB (MYM_0107): DNA polymerase III, delta prime subunit [K02341; EC 2.7.7.7]
